One subsystem of Path2Models BMID000000142318, a genome-scale metabolic model of Staphylococcus lugdunensis (strain N920143): 2 reactions and 1 gene.
The model assigns no subsystems; reactions are grouped by the KEGG pathway of their KEGG reaction, so a group may be only a fragment of its pathway. Arrows are two-way because the pipeline did not curate directions.

reaction | equation | compartment | EC | gene rule | PMID
Plasmenylethanolamine ethanolamine phosphohydrolase | H(+) + phosphoethanolamine + 1-O-(alk-1-enyl)-2-O-acylglycerol <=> 1-(alk-1-enyl)-2-acyl-sn-glycero-3-phosphoethanolamine + H2O | intracellular | 3.1.4.3 | SLUG_00320 | -
R07384 | H(+) + 1-(alk-1-enyl)-2-acyl-sn-glycero-3-phosphoethanolamine + CMP <=> 1-O-(alk-1-enyl)-2-O-acylglycerol + CDP-ethanolamine(1-) | intracellular | 2.7.8.1 | SLUG_00320 | -

Subsystem: Ether lipid metabolism